Butanoate metabolism in Bifidobacterium animalis subsp. lactis B420
Subsystem of Path2Models BMID000000142560, a genome-scale metabolic model of Bifidobacterium animalis subsp. lactis B420. It holds 7 reactions and 8 genes.
The model assigns no subsystems; reactions are grouped by the KEGG pathway of their KEGG reaction, so a group may be only a fragment of its pathway. Arrows are two-way because the pipeline did not curate directions.

- H(+) + NADH(2-) + butanoyl-CoA <=> butanal + CoA + NAD(+) in the intracellular. butanal:NAD+ oxidoreductase (CoA-acylating) (EC 1.2.1.10, 1.2.1.57), encoded by W7Y_0380.
- H(+) + NADH(2-) + (R)-acetoin <=> (R,R)-butane-2,3-diol + NAD(+) in the intracellular. (R,R)-Butane-2,3-diol:NAD+ oxidoreductase (EC 1.1.1.4), encoded by W7Y_0730.
- H(+) + NADH(2-) + butane-2,3-dione <=> (R)-acetoin + NAD(+) in the intracellular. (R)-Acetoin:NAD+ oxidoreductase (EC 1.1.1.303, 1.1.1.4, 1.1.1.5), encoded by W7Y_0730.
- succinate(2-) + Ubiquinone <=> Ubiquinol + fumarate(2-) in the intracellular. Succinate:ubiquinone oxidoreductase (EC 1.3.5.1), encoded by W7Y_1069 or W7Y_1070.
- H(+) + 2 pyruvate <=> CO(2) + 2-acetyllactate in the intracellular. pyruvate:pyruvate acetaldehydetransferase (decarboxylating) (EC 2.2.1.6, 4.1.3.18), encoded by W7Y_0273 or W7Y_0274.
- H(+) + CO(2) + reduced ferredoxin + acetyl-CoA(4-) <=> CoA + oxidized ferredoxin + pyruvate in the intracellular. pyruvate:ferredoxin 2-oxidoreductase (CoA-acetylating) (EC 1.2.7.-, 1.2.7.1), encoded by W7Y_0704 or W7Y_1084.
- CoA + pyruvate <=> acetyl-CoA(4-) + formate in the intracellular. Acetyl-CoA:formate C-acetyltransferase (EC 1.97.1.4, 2.3.1.54), encoded by W7Y_1084 or W7Y_0704.

Genes: W7Y_0273, W7Y_0274, W7Y_1084, W7Y_0704, W7Y_0380, W7Y_0730, W7Y_1069, W7Y_1070